Tryptophan metabolism in Francisella tularensis subsp. holarctica
Subsystem of 119857.297 (emmamglass/PATHGENN), a genome-scale metabolic model of Francisella tularensis subsp. holarctica. It holds 7 reactions and 8 genes.
The model file names no subsystems; reactions are grouped by the subsystem or pathway that their identifiers have in BiGG, VMH, KEGG or MetaCyc, so a group may be only a fragment of its pathway.
Identifiers like ftc:DA46_736 are KEGG genes, often of other species, which seem to stand in for this genome's matching genes.

- Indolepyruvate + H+ ⇌ Indoleacetaldehyde + CO2 in the cytosol. Indolepyruvate Decarboxylase (EC 4.1.1.43, 4.1.1.74), encoded by ftc:DA46_736 or fph:Fphi_1598.
- H2O + NAD + Indoleacetaldehyde ⇌ NADH + 2 H+ + Indoleacetate in the cytosol. Indole-3-acetaldehyde:NAD+ oxidoreductase (EC 1.2.1.3), encoded by ftu:FTT_0552.
- 2 3-Hydroxyanthranilate + 4 O2 → 2 O2- + Cinnavalininate + 2 H2O2 + 2 H+ in the cytosol. Hydorogen-peroxide:hydrogen-peroxide oxidoreductase (EC 1.11.1.21, 1.11.1.6), encoded by fth:FTH_1458.
- NAD + CoA + 2-Oxoadipate ⇌ Glutaryl-CoA + NADH + CO2 in the cytosol. 2-Oxoadipate Dehydrogenase Complex (EC 1.2.4.2, 1.8.1.4, 2.3.1.61), encoded by fth:FTH_1720.
- Indole-3-acetamide + H2O → Indoleacetate + NH3 in the cytosol. Indole Acetamide Hydrolase (EC 3.5.1.4), encoded by vei:Veis_0353 or lagg:B0E33_10030.
- o-Aminomuconate + H2O → 4-Oxalocrotonate + NH3 in the cytosol. 2-Aminomuconate Aminohydrolase (EC 3.5.99.5), encoded by mmai:sS8_3505.
- 5-Hydroxyindoleacetaldehyde + H2O + NAD ⇌ 5-Hydroxyindoleacetate + NADH + 2 H+ in the cytosol. 5-Hydroxyindoleacetaldehyde:NAD+ oxidoreductase (EC 1.2.1.3), encoded by ftu:FTT_0552.